A KEGG organism pathway
Organism: Blautia producta (Prokaryotes > Bacteria > Clostridia > Blautia)
Projected from a reference pathway through KEGG orthologs, so not all of it need apply to this organism.

Reactions
* Hexanoyl-CoA => trans-Hex-2-enoyl-CoA. Hexanoyl-CoA + FAD <=> trans-Hex-2-enoyl-CoA + FADH2 (R04751, EC 1.3.8.1). Catalysed by butyryl-CoA dehydrogenase: bcd (PMF13cell1_01498).
* 3-Oxohexanoyl-CoA <=> Butanoyl-CoA + Acetyl-CoA. Acetyl-CoA + Butanoyl-CoA <=> CoA + 3-Oxohexanoyl-CoA (R01177, EC 2.3.1.9). Catalysed by acetyl-CoA C-acetyltransferase: thlA (PMF13cell1_01501).
* Butanoyl-CoA => Crotonoyl-CoA. Butanoyl-CoA + FAD <=> FADH2 + Crotonoyl-CoA (R01175, EC 1.3.8.1). Catalysed by butyryl-CoA dehydrogenase: bcd.
* Acetoacetyl-CoA <=> Acetyl-CoA. 2 Acetyl-CoA <=> CoA + Acetoacetyl-CoA (R00238, EC 2.3.1.9). Catalysed by acetyl-CoA C-acetyltransferase: thlA.
* Primary alcohol <=> Aldehyde. Primary alcohol + NAD+ <=> Aldehyde + NADH + H+ (R00623, EC 1.1.1.1). Catalysed by acetaldehyde dehydrogenase / alcohol dehydrogenase: adhE_1 (PMF13cell1_00927).
* Aldehyde <=> Fatty acid. Aldehyde + NAD+ + H2O <=> Fatty acid + NADH + H+ (R00631, EC 1.2.1.3). Catalysed by aldehyde dehydrogenase (NAD+): mdlD (PMF13cell1_03297).

Name of this pathway: Fatty acid degradation - Blautia producta
KEGG pathway bpro00071
Class: Metabolism > Lipid metabolism
